# Nitrogen cycle - Citrobacter sp. FDAARGOS_156
KEGG pathway cif01310
Organism: Citrobacter sp. FDAARGOS_156 (Prokaryotes > Bacteria > Enterobacteria > Citrobacter)
Derived from the reference map by orthology, which does not show that the pathway is active here.
Class: Pathway map

## Dissimilatory nitrate reduction, nitrate => ammonia (module M00530, complete in this genome)
(1) Nitrate => Nitrite. Nitrite + Acceptor + H2O <=> Nitrate + Reduced acceptor (R00798, EC 1.7.99.-). Catalysed by nitrate reductase / nitrite oxidoreductase, alpha subunit: AL515_12295, AL515_13370; nitrate reductase / nitrite oxidoreductase, beta subunit: narH (AL515_12300), narH (AL515_13365); nitrate reductase gamma subunit: narI (AL515_12310), narI (AL515_13355); nitrate reductase (cytochrome): AL515_15545; nitrate reductase (cytochrome), electron transfer subunit: napB (AL515_15530). Alternatively: Nitrate + Hydroquinone <=> Nitrite + Quinone + H2O (R09497, EC 1.7.5.1). Catalysed by nitrate reductase / nitrite oxidoreductase, alpha subunit: AL515_12295, AL515_13370; nitrate reductase / nitrite oxidoreductase, beta subunit: narH; nitrate reductase gamma subunit: narI. Alternatively: 2 Ferrocytochrome + Nitrate <=> 2 Ferricytochrome + Nitrite + H2O (R03071, EC 1.9.6.1). Catalysed by nitrate reductase (cytochrome): AL515_15545.
(2) Nitrite => Ammonia. Ammonia + 3 NAD+ + 2 H2O <=> Nitrite + 3 NADH + 3 H+ (R00787, EC 1.7.1.15). Catalysed by nitrite reductase (NADH) large subunit: AL515_21580; nitrite reductase (NADH) small subunit: nirD (AL515_21585). Alternatively: Ammonia + 2 H2O + 6 Ferricytochrome c <=> Nitrite + 6 Ferrocytochrome c + 6 H+ (R05712, EC 1.7.2.2). Catalysed by nitrite reductase (cytochrome c-552): nrfA (AL515_03085).

## Modules complete in this genome
* Dissimilatory nitrate reduction, nitrate => ammonia (M00530)
